Path2Models BMID000000140666: Glycosaminoglycan degradation
Organism: Kribbella flavida (strain DSM 17836 / JCM 10339 / NBRC 14399)
4 reactions and 4 genes.
The model assigns no subsystems; reactions are grouped by the KEGG pathway of their KEGG reaction, so a group may be only a fragment of its pathway. Arrows are two-way because the pipeline did not curate directions.

reaction | equation | compartment | EC | gene rule | PMID
MNXR17586_i | H2O + MNXM9283 <=> N-Acetylgalactosamine + MNXM9321 | intracellular | 3.2.1.35 | Kfla_3229 | -
MNXR60523_i | H2O + MNXM7898 <=> MNXM9321 + N-Acetylgalactosamine 4-sulfate | intracellular | 3.2.1.35 | Kfla_3229 | -
R07809_c | H2O + MNXM9280 <=> N-acetyl-D-galactosamine + MNXM9325 | intracellular | 3.2.1.52 | Kfla_3660 or Kfla_4499 or Kfla_6413 | -
R07810_c | H2O + MNXM7904 <=> N-acetyl-D-galactosamine + MNXM9325 | intracellular | 3.2.1.52 | Kfla_3660 or Kfla_4499 or Kfla_6413 | -

Genes: Kfla_3229, Kfla_3660, Kfla_4499, Kfla_6413